One subsystem of Methanosarcina_barkeri_str._fusaro_SEED_model (yw595/SEED), a genome-scale metabolic model of Methanosarcina barkeri str. Fusaro: 23 reactions and 19 genes.
The model file names no subsystems; reactions are grouped by the subsystem or pathway that their identifiers have in BiGG, VMH, KEGG or MetaCyc, so a group may be only a fragment of its pathway.

- ATP + Cobinamide ⇌ Triphosphate + Adenosyl cobinamide in the cytosol. ATP:cobinamide Cobeta-adenosyltransferase (EC 2.5.1.17), encoded by MBd2480.
- H2O + Adenosyl cobinamide → 1-Aminopropan-2-ol + Adenosylcobyric acid in the cytosol. adenosylcobinamide amidohydrolase (EC 3.5.1.90), encoded by MBd1432.
- ATP + (R)-1-Aminopropan-2-yl phosphate + Adenosylcobyric acid → ADP + Phosphate + 2 H+ + Adenosyl cobinamide phosphate in the cytosol. adenosylcobyric acid:(R)-1-aminopropan-2-yl phosphate ligase (EC 6.3.1.10), encoded by MBd1727.
- GTP + H+ + Adenosyl cobinamide phosphate → PPi + Adenosylcobinamide-GDP in the cytosol. Adenosyl cobinamide phosphate guanyltransferase (EC 2.7.7.62), encoded by MBd1730.
- H2O + ATP + Co2+ + Hydrogenobyrinate diamide → ADP + Phosphate + 2 H+ + Cob(II)yrinate diamide in the cytosol. cobaltochelatase (EC 6.6.1.2), encoded by MBd0528orMBd1014orMBd4588orMBd4860.
- S-Adenosyl-L-methionine + Cobalt-precorrin 3 → S-Adenosyl-homocysteine + H+ + Cobalt-precorrin 4 in the cytosol. precorrin-3B C17-methyltransferase (EC 2.1.1.131), encoded by (MBd4269andMBd4270)andMBd4271.
- S-Adenosyl-L-methionine + Cobalt-precorrin 4 → S-Adenosyl-homocysteine + Cobalt-precorrin 5 in the cytosol. cobalt-precorrin-4 methyltransferase (EC 2.1.1.133), encoded by MBd4268.
- NADPH + H+ + Cobalt-precorrin 6 → NADP + Cobalt-precorrin 6B in the cytosol. precorrin-6A reductase (EC 1.3.1.54), encoded by unknown gene.
- Cobalt-precorrin 8 ⇌ Cobyrinate in the cytosol. precorrin-8X methylmutase (EC 5.4.1.2), encoded by MBd4272.
- ATP + Cob(I)yrinate diamide → Triphosphate + Adenosyl cobyrinate diamide in the cytosol. ATP:cob(I)yrinic acid-a,c-diamide Cobeta-adenosyltransferase (EC 2.5.1.17), encoded by MBd2480.
- 4 H2O + 4 ATP + 4 L-Glutamine + Adenosyl cobyrinate diamide → 4 ADP + 4 Phosphate + 4 L-Glutamate + 4 H+ + Adenosylcobyric acid in the cytosol. adenosylcobyric acid synthase (glutamine-hydrolysing) (EC 6.3.5.10), encoded by MBd2210.
- ATP + L-Glutamate + H+ + tRNA-Glu → PPi + AMP + L-Glutamyl-tRNA-Glu in the cytosol. L-Glutamate:tRNA(Glu) ligase (AMP-forming) (EC 6.1.1.24), encoded by MBd3570.
- NADPH + H+ + L-Glutamyl-tRNA-Glu → NADP + L-Glutamate1-semialdehyde + tRNA-Glu in the cytosol. L-glutamate-semialdehyde: NADP+ (EC 1.2.1.70), encoded by MBd3562.
- L-Glutamate1-semialdehyde → 5-Aminolevulinate in the cytosol. (S)-4-Amino-5-oxopentanoate 4,5-aminomutase (EC 5.4.3.8), encoded by MBd3564.
- 2 5-Aminolevulinate → 2 H2O + H+ + Porphobilinogen in the cytosol. 5-Aminolevulinate hydro-lyase(adding 5-aminolevulinate and (EC 4.2.1.24), encoded by MBd3563.
- H2O + 4 Porphobilinogen → 4 NH3 + Hydroxymethylbilane in the cytosol. Porphobilinogen ammonia-lyase (polymerizing) (EC 4.3.1.8), encoded by MBd3565.
- Hydroxymethylbilane → H2O + UroporphyrinogenIII in the cytosol. Hydroxymethylbilane hydro-lyase(cyclizing) (EC 4.2.1.75), encoded by MBd0522.
- 2 S-Adenosyl-L-methionine + UroporphyrinogenIII → 2 S-Adenosyl-homocysteine + 2 H+ + Precorrin 2 in the cytosol. S-Adenosyl-L-methionine:uroporphyrin-III C-methyltransferase (EC 2.1.1.107), encoded by MBd0521andMBd3561.
- NAD + Precorrin 2 → NADH + H+ + Sirohydrochlorin in the cytosol. S-Adenosyl-L-methionine:uroporphyrin-III C-methyltransferase (EC 1.3.1.76), encoded by MBd0521andMBd3561.
- Sirohydrochlorin + Fe2+ → 2 H+ + Siroheme in the cytosol. S-Adenosyl-L-methionine:uroporphyrin-III C-methyltransferase (EC 4.99.1.4), encoded by MBd0521andMBd3561.
- H2O + ATP + Mg_Mg + Protoporphyrin ⇌ ADP + Phosphate + 3 H+ + Mg-protoporphyrin IX in the cytosol. Mg-protoporphyrin IX magnesium-lyase (EC 6.6.1.1), encoded by MBd0997orMBd2426.
- ATP + L-Threonine → ADP + L-Threonine phosphate in the cytosol. threonine-phosphate synthase (EC 2.7.1.-, 2.7.1.177), encoded by unknown gene.
- H+ + L-Threonine phosphate → CO2 + (R)-1-Aminopropan-2-yl phosphate in the cytosol. L-threonine-O-3-phosphate carboxy-lyase (EC 4.1.1.81), encoded by MBd1726.

Genes: MBd1730, MBd1727, MBd2210, MBd1432, MBd2480, MBd0528orMBd1014orMBd4588orMBd4860, MBd4269andMBd4270, andMBd4271, MBd4268, MBd4272, MBd3564, MBd3562, MBd3570, MBd3565, MBd0997orMBd2426, MBd3563, MBd0521andMBd3561, MBd1726, MBd0522

Subsystem: Porphyrin and chlorophyll metabolism